Porphyrin and chlorophyll metabolism in Bifidobacterium imperatoris
Subsystem of 2020965.0 (lanl/friendlyNets), a genome-scale metabolic model of Bifidobacterium imperatoris. It holds 14 reactions and 1 gene.
The model file names no subsystems; reactions are grouped by the subsystem or pathway that their identifiers have in BiGG, VMH, KEGG or MetaCyc, so a group may be only a fragment of its pathway.

1. L-Glutamate:tRNA(Glu) ligase (AMP-forming) (rxn06937_c0), EC 6.1.1.17, 6.1.1.24
   tRNA-Glu + ATP + L-Glutamate => L-Glutamyl-tRNA-Glu + PPi + AMP + H+  (cytosol)
   Genes: QSY58498.1 or QSY58498.1

2. 5-aminolevulinate hydro-lyase (adding 5-aminolevulinate and cyclizing; porphobilinogen-forming) (rxn00029_c0), EC 4.2.1.24
   2 5-Aminolevulinate => 2 H2O + H+ + Porphobilinogen  (cytosol)

3. porphobilinogen:(4-[2-carboxyethyl]-3-[carboxymethyl]pyrrol-2-yl)methyltransferase (hydrolysing) (rxn00060_c0), EC 2.5.1.61, 4.3.1.8
   4 Porphobilinogen + H2O => Hydroxymethylbilane + 4 NH3  (cytosol)

4. Hydroxymethylbilane hydro-lyase(cyclizing) (rxn02264_c0), EC 4.2.1.75
   Hydroxymethylbilane => UroporphyrinogenIII + H2O  (cytosol)

5. S-Adenosyl-L-methionine:uroporphyrin-III C-methyltransferase (rxn02287_c0), EC 2.1.1.107
   2 S-Adenosyl-L-methionine + UroporphyrinogenIII => 2 S-Adenosyl-homocysteine + H+ + Precorrin 2  (cytosol)

6. S-Adenosyl-L-methionine:uroporphyrin-III C-methyltransferase (rxn02774_c0), EC 1.3.1.76
   Precorrin 2 + NAD => Sirohydrochlorin + NADH + 2 H+  (cytosol)

7. S-Adenosyl-L-methionine:uroporphyrin-III C-methyltransferase (rxn02056_c0), EC 4.99.1.4
   Sirohydrochlorin + Fe2+ => 2 H+ + Siroheme  (cytosol)

8. ATP:cobinamide Cobeta-adenosyltransferase (rxn05029_c0), EC 2.5.1.17
   ATP + H+ + Cobinamide => Triphosphate + Adenosyl cobinamide  (cytosol)

9. Adenosyl cobinamide kinase (rxn03536_c0), EC 2.7.1.156
   Adenosyl cobinamide + ATP => Adenosyl cobinamide phosphate + ADP + H+  (cytosol)

10. Adenosyl cobinamide phosphate guanyltransferase (rxn03537_c0), EC 2.7.7.62
   GTP + Adenosyl cobinamide phosphate => Adenosylcobinamide-GDP + PPi + H+  (cytosol)

11. Adenosylcobalamin 5'-phosphate synthase (rxn03538_c0), EC 2.7.8.26
   alpha-Ribazole + Adenosylcobinamide-GDP => H+ + GMP + Calomide  (cytosol)

12. Nicotinate-nucleotide:dimethylbenzimidazole phospho-D-ribosyltransferase (rxn02897_c0), EC 2.4.2.21
   Nicotinate ribonucleotide + Dimethylbenzimidazole => H+ + Niacin + alpha-Ribazole 5'-phosphate  (cytosol)

13. alpha-ribazole 5-phosphate phosphatase (rxn03150_c0), EC 3.1.3.73
   alpha-Ribazole 5'-phosphate + H2O => alpha-Ribazole + Phosphate  (cytosol)

14. 7(1)-hydroxychlorophyll-a:NADP+ oxidoreductase (rxn15940_c0), EC 1.1.1.294
   7(1)-Hydroxychlorophyll a + NADP => Chlorophyll b + NADPH + H+  (cytosol)